# Carbon metabolism - Lacticaseibacillus paracasei LC2W
KEGG pathway lce01200
Organism: Lacticaseibacillus paracasei LC2W (Prokaryotes > Bacteria > Bacilli > Lacticaseibacillus)
Projected from a reference pathway through KEGG orthologs, so not all of it need apply to this organism.
Class: Pathway map

Carbon metabolism is the most basic aspect of life. This map presents an overall view of central carbon metabolism, where the number of carbons is shown for each compound denoted by a circle, excluding a cofactor (CoA, CoM, THF, or THMPT) that is replaced by an asterisk. The map contains carbon utilization pathways of glycolysis (map00010), pentose phosphate pathway (map00030), and citrate cycle (map00020), and six known carbon fixation pathways (map00710 and map00720) as well as some pathways of methane metabolism (map00680). The six carbon fixation pathways are: (1) reductive pentose phosphate cycle (Calvin cycle) in plants and cyanobacteria that perform oxygenic photosynthesis, (2) reductive citrate cycle in photosynthetic green sulfur bacteria and some chemolithoautotrophs, (3) 3-hydroxypropionate bi-cycle in photosynthetic green nonsulfur bacteria, two variants of 4-hydroxybutyrate pathways in Crenarchaeota called (4) hydroxypropionate-hydroxybutyrate cycle and (5) dicarboxylate-hydroxybutyrate cycle, and (6) reductive acetyl-CoA pathway in methanogenic bacteria.

Glycolysis (Embden-Meyerhof pathway), glucose => pyruvate (module M00001, complete in this genome):
Step 1: alpha-D-Glucose => alpha-D-Glucose 6-phosphate. ATP + alpha-D-Glucose <=> ADP + alpha-D-Glucose 6-phosphate (R01786, EC 2.7.1.2). Catalysed by glucokinase: LC2W_1833.
Step 2: alpha-D-Glucose 6-phosphate <=> D-Fructose 6-phosphate (R13199, EC 5.3.1.9). Catalysed by glucose-6-phosphate isomerase: pgi (LC2W_1291).
Step 3: D-Fructose 6-phosphate => D-Fructose 1,6-bisphosphate. ATP + D-Fructose 6-phosphate <=> ADP + D-Fructose 1,6-bisphosphate (R00756, EC 2.7.1.11). Catalysed by 6-phosphofructokinase 1: pfkA (LC2W_1528).
Step 4: D-Fructose 1,6-bisphosphate <=> Glycerone phosphate + D-Glyceraldehyde 3-phosphate (R01068, EC 4.1.2.13). Catalysed by fructose-bisphosphate aldolase, class II: LC2W_0345, fba (LC2W_0391), fba (LC2W_0404), fba (LC2W_0428), LC2W_0501, gatY (LC2W_2948), gatY (LC2W_2953).
Step 5: Glycerone phosphate <=> D-Glyceraldehyde 3-phosphate. D-Glyceraldehyde 3-phosphate <=> Glycerone phosphate (R01015, EC 5.3.1.1). Catalysed by triosephosphate isomerase (TIM): tpiA (LC2W_1119).
Step 6: D-Glyceraldehyde 3-phosphate <=> 3-Phospho-D-glyceroyl phosphate. D-Glyceraldehyde 3-phosphate + Orthophosphate + NAD+ <=> 3-Phospho-D-glyceroyl phosphate + NADH + H+ (R01061, EC 1.2.1.12). Catalysed by glyceraldehyde 3-phosphate dehydrogenase (phosphorylating): LC2W_1117.
Step 7: 3-Phospho-D-glyceroyl phosphate <=> 3-Phospho-D-glycerate. ATP + 3-Phospho-D-glycerate <=> ADP + 3-Phospho-D-glyceroyl phosphate (R01512, EC 2.7.2.3). Catalysed by phosphoglycerate kinase: LC2W_1118.
Step 8: 3-Phospho-D-glycerate <=> 2-Phospho-D-glycerate. 2-Phospho-D-glycerate <=> 3-Phospho-D-glycerate (R01518, EC 5.4.2.11). Catalysed by 2,3-bisphosphoglycerate-dependent phosphoglycerate mutase: LC2W_1876, LC2W_2283, LC2W_2506.
Step 9: 2-Phospho-D-glycerate <=> Phosphoenolpyruvate. 2-Phospho-D-glycerate <=> Phosphoenolpyruvate + H2O (R00658, EC 4.2.1.11). Catalysed by enolase 1/2/3: eno (LC2W_1120).
Step 10: Phosphoenolpyruvate => Pyruvate. ATP + Pyruvate <=> ADP + Phosphoenolpyruvate (R00200, EC 2.7.1.40). Catalysed by pyruvate kinase: pykA (LC2W_1529).

Pentose phosphate pathway, oxidative phase, glucose-6P => ribulose-5P (module M00006, complete in this genome):
Step 1: beta-D-Glucose 6-phosphate => D-Glucono-1,5-lactone 6-phosphate. beta-D-Glucose 6-phosphate + NADP+ <=> D-Glucono-1,5-lactone 6-phosphate + NADPH + H+ (R02736, EC 1.1.1.363, 1.1.1.49). Catalysed by glucose-6-phosphate 1-dehydrogenase: LC2W_0853. Alternatively: beta-D-Glucose 6-phosphate + NAD+ <=> D-Glucono-1,5-lactone 6-phosphate + NADH + H+ (R10907, EC 1.1.1.363). Catalysed by glucose-6-phosphate 1-dehydrogenase: LC2W_0853.
Step 2: D-Glucono-1,5-lactone 6-phosphate => 6-Phospho-D-gluconate. D-Glucono-1,5-lactone 6-phosphate + H2O <=> 6-Phospho-D-gluconate (R02035, EC 3.1.1.31). Catalysed by 6-phosphogluconolactonase: LC2W_1007.
Step 3: 6-Phospho-D-gluconate => D-Ribulose 5-phosphate. 6-Phospho-D-gluconate + NADP+ <=> D-Ribulose 5-phosphate + CO2 + NADPH + H+ (R01528, EC 1.1.1.44). Catalysed by 6-phosphogluconate dehydrogenase: LC2W_0218, gnd (LC2W_1855). Alternatively: 6-Phospho-D-gluconate + NAD+ <=> D-Ribulose 5-phosphate + CO2 + NADH + H+ (R10221, EC 1.1.1.343). Catalysed by 6-phosphogluconate dehydrogenase: LC2W_0218, gnd.

Formaldehyde assimilation, ribulose monophosphate pathway (module M00345, complete in this genome):
Step 1: D-Ribulose 5-phosphate + Formaldehyde <=> D-arabino-Hex-3-ulose 6-phosphate (R05338, EC 4.1.2.43). Catalysed by 3-hexulose-6-phosphate synthase: LC2W_0417, LC2W_0448.
Step 2: D-arabino-Hex-3-ulose 6-phosphate <=> D-Fructose 6-phosphate (R05339, EC 5.3.1.27). Catalysed by 6-phospho-3-hexuloisomerase: LC2W_0418, LC2W_0449.
Step 3: D-Fructose 6-phosphate => D-Fructose 1,6-bisphosphate. Reaction R00756 (pfkA), as in step 3 of module M00001.
Step 4: D-Fructose 1,6-bisphosphate <=> D-Glyceraldehyde 3-phosphate. Reaction R01068 (LC2W_0345, fba, LC2W_0501, gatY), as in step 4 of module M00001.

Cysteine biosynthesis, serine => cysteine (module M00021, complete in this genome):
Step 1: L-Serine => O-Acetyl-L-serine. L-Serine + Acetyl-CoA <=> O-Acetyl-L-serine + CoA (R00586, EC 2.3.1.30). Catalysed by serine O-acetyltransferase: LC2W_p13; serine O-acetyltransferase: LC2W_0546.
Step 2: O-Acetyl-L-serine + Hydrogen sulfide => L-Cysteine. O-Acetyl-L-serine + Hydrogen sulfide <=> L-Cysteine + Acetate (R00897, EC 2.5.1.47). Catalysed by cysteine synthase: LC2W_0547, cysK (LC2W_p15).

Phosphate acetyltransferase-acetate kinase pathway, acetyl-CoA => acetate (module M00579, complete in this genome):
Step 1: Acetyl-CoA <=> Acetyl phosphate. Acetyl-CoA + Orthophosphate <=> CoA + Acetyl phosphate (R00230, EC 2.3.1.8). Catalysed by phosphate acetyltransferase: LC2W_1150.
Step 2: Acetyl phosphate <=> Acetate. ATP + Acetate <=> ADP + Acetyl phosphate (R00315, EC 2.7.2.1). Catalysed by acetate kinase: ackA1 (LC2W_0150), ackA1 (LC2W_2321).

Pentose phosphate pathway (Pentose phosphate cycle) (module M00004, partly present):
Step 1: beta-D-Glucose 6-phosphate => D-Glucono-1,5-lactone 6-phosphate. Reaction R02736 (LC2W_0853), as in step 1 of module M00006. Alternatively: Reaction R10907 (LC2W_0853), as in step 1 of module M00006.
Step 2: D-Glucono-1,5-lactone 6-phosphate => 6-Phospho-D-gluconate. Reaction R02035 (LC2W_1007), as in step 2 of module M00006.
Step 3: 6-Phospho-D-gluconate => D-Ribulose 5-phosphate. Reaction R01528 (LC2W_0218, gnd), as in step 3 of module M00006. Alternatively: Reaction R10221 (LC2W_0218, gnd), as in step 3 of module M00006.
Step 4: D-Ribulose 5-phosphate <=> D-Xylulose 5-phosphate (R01529, EC 5.1.3.1). Catalysed by ribulose-phosphate 3-epimerase: LC2W_1793, LC2W_2922.
Step 5: From the product of step 3: D-Ribulose 5-phosphate <=> D-Ribose 5-phosphate. D-Ribose 5-phosphate <=> D-Ribulose 5-phosphate (R01056, EC 5.3.1.6). Catalysed by ribose 5-phosphate isomerase A: LC2W_2478, LC2W_2866, LC2W_2919.
Step 6: D-Ribose 5-phosphate + D-Xylulose 5-phosphate <=> Sedoheptulose 7-phosphate + D-Glyceraldehyde 3-phosphate. Reaction R01641. No gene is listed for this step.
Step 7: Sedoheptulose 7-phosphate + D-Glyceraldehyde 3-phosphate <=> D-Erythrose 4-phosphate + D-Fructose 6-phosphate. Reaction R08575. No gene is listed for this step.
Step 8: D-Erythrose 4-phosphate + D-Xylulose 5-phosphate <=> D-Fructose 6-phosphate + D-Glyceraldehyde 3-phosphate. Reaction R01067. No gene is listed for this step.
Step 9: D-Fructose 6-phosphate <=> alpha-D-Glucose 6-phosphate. Reaction R13199 (pgi), as in step 2 of module M00001.
Step 10: alpha-D-Glucose 6-phosphate <=> beta-D-Glucose 6-phosphate (R02739, EC 5.3.1.9). Catalysed by glucose-6-phosphate isomerase: pgi.

Semi-phosphorylative Entner-Doudoroff pathway, gluconate => glycerate-3P (module M00308, partly present):
Step 1: D-Gluconic acid => 2-Dehydro-3-deoxy-D-gluconate. Reaction R01538. No gene is listed for this step.
Step 2: 2-Dehydro-3-deoxy-D-gluconate => 2-Dehydro-3-deoxy-6-phospho-D-gluconate. ATP + 2-Dehydro-3-deoxy-D-gluconate <=> ADP + 2-Dehydro-3-deoxy-6-phospho-D-gluconate (R01541, EC 2.7.1.45). Catalysed by 2-dehydro-3-deoxygluconokinase: LC2W_2864.
Step 3: 2-Dehydro-3-deoxy-6-phospho-D-gluconate <=> D-Glyceraldehyde 3-phosphate + Pyruvate (R05605, EC 4.1.2.14). Catalysed by 2-dehydro-3-deoxyphosphogluconate aldolase / (4S)-4-hydroxy-2-oxoglutarate aldolase: eda (LC2W_2863).
Step 4: D-Glyceraldehyde 3-phosphate <=> 3-Phospho-D-glyceroyl phosphate. Reaction R01061 (LC2W_1117), as in step 6 of module M00001.
Step 5: 3-Phospho-D-glyceroyl phosphate <=> 3-Phospho-D-glycerate. Reaction R01512 (LC2W_1118), as in step 7 of module M00001.

Further reactions:
Acetyl-CoA => Malonyl-CoA. ATP + Acetyl-CoA + HCO3- <=> ADP + Orthophosphate + Malonyl-CoA (R00742, EC 6.4.1.2). Catalysed by acetyl-CoA carboxylase, biotin carboxylase subunit: LC2W_2256; acetyl-CoA carboxylase carboxyl transferase subunit alpha: LC2W_2254; acetyl-CoA carboxylase carboxyl transferase subunit beta: LC2W_2255; acetyl-CoA carboxylase biotin carboxyl carrier protein: oadA (LC2W_2258).
Fumarate <=> (S)-Malate. (S)-Malate <=> Fumarate + H2O (R01082, EC 4.2.1.2). Catalysed by fumarate hydratase, class II: LC2W_2571.
Acetoacetyl-CoA <=> Acetyl-CoA. 2 Acetyl-CoA <=> CoA + Acetoacetyl-CoA (R00238, EC 2.3.1.9). Catalysed by acetyl-CoA C-acetyltransferase: atoB2 (LC2W_1962).
D-Erythrose 4-phosphate + Glycerone phosphate => Sedoheptulose 1,7-bisphosphate. Sedoheptulose 1,7-bisphosphate <=> Glycerone phosphate + D-Erythrose 4-phosphate (R01829, EC 4.1.2.13). Catalysed by fructose-bisphosphate aldolase, class II: LC2W_0345, fba, LC2W_0501, gatY.
Pyruvate => Phosphoenolpyruvate. ATP + Pyruvate + Orthophosphate <=> AMP + Phosphoenolpyruvate + Diphosphate (R00206, EC 2.7.9.1). Catalysed by pyruvate, orthophosphate dikinase: ppdK (LC2W_2503).
Pyruvate => Oxaloacetate. ATP + Pyruvate + HCO3- <=> ADP + Orthophosphate + Oxaloacetate (R00344, EC 6.4.1.1). Catalysed by pyruvate carboxylase: LC2W_1487.
Glycine => L-Serine. 5,10-Methylenetetrahydrofolate + Glycine + H2O <=> Tetrahydrofolate + L-Serine (R00945, EC 2.1.2.1). Catalysed by glycine hydroxymethyltransferase: glyA (LC2W_1325).
Glycine => Ammonia. Glycine + Tetrahydrofolate + NAD+ <=> 5,10-Methylenetetrahydrofolate + Ammonia + CO2 + NADH + H+ (R01221, EC 1.4.1.27). Catalysed by dihydrolipoyl dehydrogenase: LC2W_1481, LC2W_1616.
(S)-Malate <=> Pyruvate. (S)-Malate + NAD+ <=> Pyruvate + CO2 + NADH + H+ (R00214, EC 1.1.1.38). Catalysed by malate dehydrogenase (oxaloacetate-decarboxylating): LC2W_3073.
Formate + Tetrahydrofolate => 10-Formyltetrahydrofolate. Tetrahydrofolate + Formate + ATP <=> ADP + Orthophosphate + 10-Formyltetrahydrofolate (R00943, EC 6.3.4.3). Catalysed by formate--tetrahydrofolate ligase: LC2W_1631.
10-Formyltetrahydrofolate => 5,10-Methenyltetrahydrofolate. 5,10-Methenyltetrahydrofolate + H2O <=> 10-Formyltetrahydrofolate + H+ (R01655, EC 3.5.4.9). Catalysed by methylenetetrahydrofolate dehydrogenase (NADP+) / methenyltetrahydrofolate cyclohydrolase: folD (LC2W_1813).
5,10-Methenyltetrahydrofolate => 5,10-Methylenetetrahydrofolate. 5,10-Methylenetetrahydrofolate + NADP+ <=> 5,10-Methenyltetrahydrofolate + NADPH (R01220, EC 1.5.1.5). Catalysed by methylenetetrahydrofolate dehydrogenase (NADP+) / methenyltetrahydrofolate cyclohydrolase: folD.
5,10-Methylenetetrahydrofolate => 5-Methyltetrahydrofolate. 5-Methyltetrahydrofolate + NAD+ <=> 5,10-Methylenetetrahydrofolate + NADH + H+ (R07168, EC 1.5.1.54). Catalysed by methylenetetrahydrofolate reductase (NADH): metF (LC2W_0687).
3-Oxopropanoate => Acetyl-CoA. 3-Oxopropanoate + CoA + NAD+ <=> Acetyl-CoA + CO2 + NADH + H+ (R00705, EC 1.2.1.18, 1.2.1.27). Catalysed by malonate-semialdehyde dehydrogenase (acetylating) / methylmalonate-semialdehyde dehydrogenase: LC2W_0208.
3-Oxopropanoate => Acetyl-CoA. 3-Oxopropanoate + CoA + NADP+ <=> Acetyl-CoA + CO2 + NADPH + H+ (R00706, EC 1.2.1.18). Catalysed by malonate-semialdehyde dehydrogenase (acetylating) / methylmalonate-semialdehyde dehydrogenase: LC2W_0208.
Oxaloacetate => Phosphoenolpyruvate. ATP + Oxaloacetate <=> ADP + Phosphoenolpyruvate + CO2 (R00341, EC 4.1.1.49). Catalysed by phosphoenolpyruvate carboxykinase (ATP): LC2W_1997.
Dihydrolipoylprotein => Lipoylprotein. Dihydrolipoylprotein + NAD+ <=> Lipoylprotein + NADH + H+ (R03815, EC 1.8.1.4). Catalysed by dihydrolipoyl dehydrogenase: LC2W_1481, LC2W_1616.
D-Ribose 5-phosphate <=> 5-Phospho-alpha-D-ribose 1-diphosphate. ATP + D-Ribose 5-phosphate <=> AMP + 5-Phospho-alpha-D-ribose 1-diphosphate (R01049, EC 2.7.6.1). Catalysed by ribose-phosphate pyrophosphokinase: prsA (LC2W_2737), LC2W_3101.
Pyruvate => Acetyl-CoA. Pyruvate + CoA + NAD+ <=> Acetyl-CoA + CO2 + NADH + H+ (R00209, EC 1.2.1.104). Catalysed by pyruvate dehydrogenase E1 component subunit alpha: pdhA2 (LC2W_1478); pyruvate dehydrogenase E1 component subunit beta: LC2W_1479; dihydrolipoyl dehydrogenase: LC2W_1481, LC2W_1616; pyruvate dehydrogenase E2 component (dihydrolipoyllysine-residue acetyltransferase): LC2W_1480.
2-Oxoglutarate => Succinyl-CoA. 2-Oxoglutarate + CoA + NAD+ <=> Succinyl-CoA + CO2 + NADH + H+ (R08549, EC 1.2.1.105). Catalysed by dihydrolipoyl dehydrogenase: LC2W_1481, LC2W_1616.
alpha-D-Glucose 6-phosphate <=> beta-D-Fructose 6-phosphate (R02740, EC 5.3.1.9). Catalysed by glucose-6-phosphate isomerase: pgi.
L-Serine => Ammonia + Pyruvate. L-Serine <=> Pyruvate + Ammonia (R00220, EC 4.3.1.17, 4.3.1.19). Catalysed by L-serine dehydratase: sdaAB (LC2W_1365), LC2W_1366; threonine dehydratase: LC2W_2330.
D-Gluconic acid => 6-Phospho-D-gluconate. ATP + D-Gluconic acid <=> ADP + 6-Phospho-D-gluconate (R01737, EC 2.7.1.12). Catalysed by gluconokinase: gntK (LC2W_0219).
Links beta-D-Glucose and D-Glucono-1,5-lactone. beta-D-Glucose + NAD+ <=> D-Glucono-1,5-lactone + NADH + H+ (R01520, EC 1.1.1.47). Catalysed by glucose 1-dehydrogenase: yohF (LC2W_2328).
Links beta-D-Glucose and D-Glucono-1,5-lactone. beta-D-Glucose + NADP+ <=> D-Glucono-1,5-lactone + NADPH + H+ (R01521, EC 1.1.1.47). Catalysed by glucose 1-dehydrogenase: yohF.

Modules complete in this genome:
Cysteine biosynthesis, serine => cysteine (M00021)
Formaldehyde assimilation, ribulose monophosphate pathway (M00345)
Glycolysis, core module involving three-carbon compounds (M00002)
PRPP biosynthesis, ribose-5P => PRPP (M00005)
Pentose phosphate pathway, oxidative phase, glucose-6P => ribulose-5P (M00006)
Glycolysis (Embden-Meyerhof pathway), glucose => pyruvate (M00001)
Phosphate acetyltransferase-acetate kinase pathway, acetyl-CoA => acetate (M00579)
Pentose phosphate pathway, archaea, fructose-6P => ribose-5P (M00580)
Pyruvate oxidation, pyruvate => acetyl-CoA (M00307)
